soybeangeorge (diCenzo-Lab/011_2023_Soybean_FBA): ajmaline and sarpagine biosynthesis
Organism: an organism or community that the file does not name
6 reactions and 29 genes.
The model file names no subsystems; reactions are grouped by the subsystem or pathway that their identifiers have in BiGG, VMH, KEGG or MetaCyc, so a group may be only a fragment of its pathway.

1. polyneuridine aldehyde hydrolase (decarboxylating) (R_3.1.1.78-RXN_c)
   H2O + polyneuridine aldehyde -> CO2 + 16-epivellosimine + methanol  (cytosol)
   Genes: GN7V-54188 or GN7V-57432

2. acyl-CoA:16-epivellosimine O-acetyltransferase (cyclizing) (R_2.3.1.160-RXN_c)
   acetyl-CoA + 16-epivellosimine -> coenzyme A + vinorine  (cytosol)
   Genes: GN7V-41295 or GN7V-49705 or GN7V-50092 or GN7V-51848 or GN7V-59258 or GN7V-61750 or GN7V-63470

3. rxn04059 (R_RXN-8225_c)
   16-epivellosimine <-> vellosimine  (cytosol)

4. 17-O-acetylnorajmaline O-acetylhydrolase (R_RXN-8220_c)
   H2O + 17-O-acetylnorajmaline -> H+ + ACET c + norajmaline  (cytosol)
   Genes: GN7V-48574

5. perakine reductase (R_RXN-12673_c)
   H+ + NADPH + perakine -> NADP+ + raucaffrinoline  (cytosol)
   Genes: GN7V-51870 or GN7V-57707 or GN7V-57386 or GN7V-49254 or GN7V-49038 or GN7V-48852 or GN7V-54856 or GN7V-42085 or GN7V-60071 or GN7V-48042 or GN7V-53783 or GN7V-41513 or GN7V-52695 or GN7V-66776 or GN7V-66841 or GN7V-67099 or GN7V-67108 or GN7V-67163 or GN7V-67297

6. RXN-8222 (R_RXN-8222_c)
   H2O + 17-O-acetylajmaline -> 2 H+ + ACET c + ajmaline  (cytosol)
   Genes: GN7V-48574